MD1_refined (SystemsBioinformatics/pub-data): B-Ketoadipate pathway
Organism: Pseudomonas putida KT2440
26 reactions and 28 genes.

1. 3,4DHBZt2
   3,4-Dihydroxybenzoate [extracellular space] <-> 3,4-Dihydroxybenzoate [periplasm]
   Genes: PP_1382
   MetaNetX MNXR94985

2. 4-Coumarate:Coa Ligase (AMP-Forming), EC 6.2.1.12
   Trans 4 Hydroxycinnamate + ATP + CoA -> AMP + P coumaroyl CoA C30H38N7O18P3S1 + Diphosphate  (cytosol)
   Genes: PP_3356
   KEGG R01616; MetaNetX MNXR94998

3. Enoyl CoA hydratasealdolase
   P coumaroyl CoA C30H38N7O18P3S1 + H2O -> 4-Hydroxybenzaldehyde + Acetyl-CoA  (cytosol)
   Genes: PP_3358
   MetaNetX MNXR96826

4. 4-hydroxybenzaldehyde dehydrogenase, EC 1.2.1.28, 1.2.1.64
   4-Hydroxybenzaldehyde + H2O + NAD+ -> 4-Hydroxybenzoate + 2 H+ + NADH  (cytosol)
   Genes: PP_3357
   KEGG R01293; MetaNetX MNXR105209

5. 4 hydroxybenzoate NADPHoxygen oxidoreductase  3 hydroxylating, EC 1.14.13.2, 1.14.13.33
   4-Hydroxybenzoate + H+ + NADPH + O2 -> 3,4-Dihydroxybenzoate + H2O + NADP+  (cytosol)
   Genes: PP_3537
   KEGG R01298; MetaNetX MNXR95009

6. Protocatechuate 3 4 dioxygenase, EC 1.13.11.3
   3,4-Dihydroxybenzoate + O2 -> Cis,cis-Butadiene-1,2,4-tricarboxylate + 2 H+  (cytosol)
   Genes: PP_4655 and PP_4656
   KEGG R01631; MetaNetX MNXR102399

7. Benzoate transport via diffusion (extracellular to periplasm)
   Benzoate [extracellular space] <-> Benzoate [periplasm]
   Genes: PP_3168
   MetaNetX MNXR96370

8. Benzoate transport in via proton symport (periplasm)
   Benzoate [periplasm] + H+ [periplasm] <-> Benzoate [cytosol] + H+ [cytosol]
   Genes: PP_3165 or PP_1188
   MetaNetX MNXR96371

9. Benzoate 1,2-dioxygenase, EC 1.14.12.10
   Benzoate + H+ + NADH + O2 -> Cis-1,2-Dihydroxycyclohexa-3,5-diene-1-carboxylate + NAD+  (cytosol)
   Genes: PP_3162 and PP_3163 and PP_3161
   KEGG R05621; MetaNetX MNXR96359

10. 1,2-dihydrodihydroxybenzoate dehydrogenase, EC 1.3.1.25
   Cis-1,2-Dihydroxycyclohexa-3,5-diene-1-carboxylate + NAD+ -> Catechol + CO2 + NADH  (cytosol)
   Genes: PP_3164
   KEGG R00813; MetaNetX MNXR96366

11. Catechol 1,2-dioxygenase;, EC 1.13.11.1
   Catechol + O2 -> Cis,cis-Muconate + 2 H+  (cytosol)
   Genes: PP_3166 or PP_3713
   KEGG R00817; MetaNetX MNXR96458

12. Muconate cycloisomerase, EC 5.5.1.1
   Cis,cis-Muconate + H+ <-> Mucolactone  (cytosol)
   Genes: PP_3715
   KEGG R03959; MetaNetX MNXR101764

13. Mucolactone isomerase, EC 5.3.3.4
   Mucolactone <-> 5-Oxo-4,5-dihydrofuran-2-acetate  (cytosol)
   Genes: PP_3714
   KEGG R04260; MetaNetX MNXR101766

14. 3-oxoadipate enol-lactone hydrolase, EC 3.1.1.24
   5-Oxo-4,5-dihydrofuran-2-acetate + H2O -> 3-Oxoadipate + H+  (cytosol)
   Genes: PP_1380
   KEGG R02991; MetaNetX MNXR102247

15. 3-oxoadipate CoA-transferase, EC 2.8.3.6
   3-Oxoadipate + Succinyl-CoA -> 3-Oxoadipyl-CoA + Succinate  (cytosol)
   Genes: PP_3952 and PP_3951
   KEGG R02990; MetaNetX MNXR94940

16. 3-oxoadipyl-CoA thiolase, EC 2.3.1.16, 2.3.1.174
   CoA + 3-Oxoadipyl-CoA -> Acetyl-CoA + Succinyl-CoA  (cytosol)
   Genes: PP_3280 or PP_1377
   KEGG R00829; MetaNetX MNXR94967

17. Feruloyl coenzyme A synthetase  AMP forming, EC 6.2.1.12
   3,4-Dihydroxy-trans-cinnamate + ATP + CoA -> AMP + Caffeoyl-CoA + Diphosphate  (cytosol)
   Genes: PP_3356
   KEGG R01943; MetaNetX MNXR96446

18. Enoyl CoA hydratasealdolase
   Caffeoyl-CoA + H2O -> 3,4-dihydroxybenzaldehyde + Acetyl-CoA  (cytosol)
   Genes: PP_3358
   MetaNetX MNXR96441

19. VNDH 3
   3,4-dihydroxybenzaldehyde + H2O + NAD+ -> 3,4-Dihydroxybenzoate + 2 H+ + NADH  (cytosol)
   Genes: PP_3357
   MetaNetX MNXR105210

20. Coniferyl aldehyde dehydrogenase, EC 1.2.1.68
   Coniferyl aldehyde + H2O + NAD+ -> Ferulate + 2 H+ + NADH  (cytosol)
   Genes: PP_5120
   KEGG R05700; MetaNetX MNXR96813

21. Feruloyl coenzyme A synthetase  AMP forming, EC 6.2.1.12, 6.2.1.34
   ATP + CoA + Ferulate -> AMP + Feruloyl-CoA + Diphosphate  (cytosol)
   Genes: PP_3356
   KEGG R02194; MetaNetX MNXR99582

22. Enoyl coa hydratasealdolase, EC 4.1.2.41
   Feruloyl-CoA + H2O -> Acetyl-CoA + Vanillin  (cytosol)
   Genes: PP_3358
   MetaNetX MNXR99474

23. VanillinNAD oxidoreductase, EC 1.2.1.67
   H2O + NAD+ + Vanillin -> 2 H+ + NADH + Vanillate  (cytosol)
   Genes: PP_3357
   KEGG R05699; MetaNetX MNXR105208

24. Vanillateoxygen oxidoreductase  demethylating, EC 1.14.13.82
   H+ + NADH + O2 + Vanillate -> 3,4-Dihydroxybenzoate + Formaldehyde + H2O + NAD+  (cytosol)
   Genes: PP_3737 and PP_3736
   KEGG R05274; MetaNetX MNXR105212

25. Dehydroshikimate dehydratase, EC 4.2.1.118
   3-Dehydroshikimate -> 3,4-Dihydroxybenzoate + H2O  (cytosol)
   Genes: PP_2554
   KEGG R01627; MetaNetX MNXR97453

26. Quinate dehydrogenase  pyrroloquinoline quinone, EC 1.1.5.8, 1.1.99.25
   Pyrroloquinoline-quinone + Quinate -> 3-Dehydroquinate + Reduced pyrroloquinoline-quinone  (cytosol)
   Genes: PP_3569
   KEGG R01873; MetaNetX MNXR103395

Genes: PP_1382, PP_3952, PP_3951, PP_3280, PP_1377, PP_3356, PP_3537, PP_3162, PP_3163, PP_3161, PP_3164, PP_3165, PP_1188, PP_3168, PP_3358, PP_3166, PP_3713, PP_5120, PP_2554, PP_3715, PP_3714, PP_1380, PP_4655, PP_4656, PP_3569, PP_3357, PP_3737, PP_3736